phaeogem Ectocarpus sp6 SP: dapdiamides biosynthesis
Organism: Ectocarpus
4 reactions and 2 genes.

1. RXN-16291
   N-3-fumaramoyl-L-2,3-diaminopropanoate + L-valine + ATP → dapdiamide A + ADP + phosphate + H+  (cytosol)
   Genes: (Ecto_sp6_S_contig17_4856_1) or (Ecto_sp6_S_contig11_1189_1)

2. RXN-16292
   N-3-fumaramoyl-L-2,3-diaminopropanoate + L-isoleucine + ATP → dapdiamide B + ADP + phosphate + H+  (cytosol)
   Genes: (Ecto_sp6_S_contig17_4856_1) or (Ecto_sp6_S_contig11_1189_1)

3. RXN-16293
   N-3-fumaramoyl-L-2,3-diaminopropanoate + L-leucine + ATP → dapdiamide C + ADP + phosphate + H+  (cytosol)
   Genes: (Ecto_sp6_S_contig17_4856_1) or (Ecto_sp6_S_contig11_1189_1)

4. RXN-16991
   N-3-(R,R)-epoxysuccinamoyl-(S)-2,3-diaminopropanoate + L-valine + ATP → N-(R,R)-3-epoxysuccinamoyl-(S)-2,3-diaminopropanoyl-L-valine + ADP + phosphate + H+  (cytosol)
   Genes: (Ecto_sp6_S_contig17_4856_1) or (Ecto_sp6_S_contig11_1189_1)